Phospholipid Biosynthesis CL(10:0/15:1(9Z)/18:1(11Z)/27:0) (PW756696)

Organism: Escherichia coli
Category: Metabolic

Description:
Phospholipids are membrane components in E. coli. The major phospholipids of E. coli are phosphatidylethanolamine, phosphatidylglycerol and cardiolipin. All phospholipids contain sn-glycerol-3-phosphate esterified with fatty acids at the sn-1 and sn-2 positions. The reaction starts from a glycerone phosphate (dihydroxyacetone phosphate) produced in glycolysis. The glycerone phosphate is transformed to a sn-glycerol 3-phosphate (glycerol 3 phosphate) by NADPH driven glycerol-3-phosphate dehydrogenase. Sn-glycerol 3-phosphate is transformed to a 1-acyl-sn-glycerol 3-phosphate(1-oleyl-2-lyso-phosphatidate , 1-palmitoylglycerol 3-phosphate , 1-stearoyl-sn-glycerol 3-phosphate). This can be achieve by a sn-glycerol-3-phosphate 1-0-acyltransferase that interacts either with a long-chain acyl-CoA or with an acyl-[acp]. The 1-acyl-sn-glycerol 3-phosphate is transformed into a 1,2-diacyl-sn-glycerol 3-phosphate through a 1-acylglycerol-3-phosphate O-acyltransferase. This compound is then converted into a CPD-diacylglycerol through a CTP (phosphatidate cytididyltransferase. CPD-diacylglycerol can be transformed either to a L-1-phosphatidylserine or a L-1-phosphatidylglycerol-phosphate through a phosphatidylserine synthase or a phosphatidylglycerophosphate synthase respectively. The L-1-phosphatidylserine transforms into L-1-phosphatidylethanolamine through a phosphatidylserine decarboxylase, o the other hand L-1-phosphatidylglycerol-phosphate gets transformed into a L-1-phosphatidyl-glycerol through a phosphatidylglycerophosphatase. These 2 products combines produce a cardiolipin and a ethanolamine. The L-1 phosphatidyl-glycerol can also interact with cardiolipin synthase resulting in a glycerol and a cardiolipin.

References:
PMID 26443744